A KEGG organism pathway
Organism: Pantoea ananatis LMG 5342 (Prokaryotes > Bacteria > Enterobacteria > Pantoea)
Projected from a reference pathway through KEGG orthologs, so not all of it need apply to this organism.

Interactions and regulation (reference wiring, genes placed by orthology)
* Key: -> activation, -| inhibition, => induced expression, =| repressed expression, --- binding, -+- dissociation, ..> indirect effect, -/- lost interaction, ... state change.
* C18G peptide -> phoQ
* phoQ -> phoP
* phoP => crcA; arnB; arnC; arnA; arnD; arnT; arnE; arnF
* basS3 -> basR
* basR => arnB; arnC; arnA; arnD; arnT; arnE; arnF
* sapA --- sapB
* cpxA1 -> cpxR1
* cpxR1 => amiB/amiC/amiA; ycfS/ybiS; htrA; dsbA; ppiA
* sapD --- sapB
* sapF --- sapC
* acrA/PANA5342_2691 [acrA] --- acrB/PANA5342_2692 [acrB]
* the complex of acrA/PANA5342_2691 [acrA] + acrB/PANA5342_2692 [acrB] --- tolC
* lpxA -> KDO2-lipid A

Genes
* lpxA (PANA5342_3503): UDP-N-acetylglucosamine acetyltransferase [K00677; EC 2.3.1.129]
* amiB (PANA5342_0505): N-acetylmuramoyl-L-alanine amidase [K01448; EC 3.5.1.28]
* amiC (PANA5342_0929): N-acetylmuramoyl-L-alanine amidase [K01448; EC 3.5.1.28]
* amiA (PANA5342_1271): hypothetical protein [K01448; EC 3.5.1.28]
* PANA5342_2691: RND efflux system periplasmic membrane-fusion protein [K03585]
* acrA (PANA5342_3275): acriflavine resistance protein A [K03585]
* dsbA (PANA5342_0095): thiol:disulfide interchange protein DsbA [K03673; EC 1.8.4.15]
* ppiA (PANA5342_0386): peptidyl-prolyl cis-trans isomerase A [K03767; EC 5.2.1.8]
* htrA (PANA5342_3522): protease Do [K04771; EC 3.4.21.107]
* arnT (PANA5342_p10124): undecaprenyl phosphate-alpha-4-amino-4-deoxy-L-arabinose arabinosyl transferase ArnT [K07264; EC 2.4.2.43]
* phoQ (PANA5342_2712): integral membrane sensor signal transduction histidine kinase PhoQ [K07637; EC 2.7.13.3]
* cpxA1 (PANA5342_0161): sensory kinase in two-component regulatory system with CpxR [K07640; EC 2.7.13.3]
* basS3 (PANA5342_1920): two-component sensor kinase [K07643; EC 2.7.13.3]
* phoP (PANA5342_2711): two-component system, OmpR family, response regulator PhoP [K07660]
* cpxR1 (PANA5342_0162): two-component system, OmpR family, response regulator CpxR [K07662]
* basR (PANA5342_1921): two-component system, OmpR family, response regulator BasR [K07771]
* arnB (PANA5342_p10120): UDP-4-amino-4-deoxy-L-arabinose-oxoglutarate aminotransferase ArnB [K07806; EC 2.6.1.87]
* arnA (PANA5342_p10122): bifunctional polymyxin resistance ArnA protein, Includes: UDP-glucuronic acid decarboxylase [K10011; EC 2.1.2.13, 1.1.1.305]
* arnC (PANA5342_p10121): undecaprenyl phosphate 4-deoxy-4-formamido-L-arabinose transferase ArnC [K10012; EC 2.4.2.53]
* tolC (PANA5342_0685): outer membrane efflux protein [K12340]
* arnE (PANA5342_p10125): 4-amino-4-deoxy-L-arabinose-phosphoundecaprenol flippase subunit ArnE [K12962]
* arnF (PANA5342_p10126): undecaprenyl phosphate-alpha-L-ara4N flippase subunit ArnF [K12963]
* crcA (PANA5342_3176): antimicrobial peptide resistance and lipid A acylation PagP [K12973; EC 2.3.1.251]
* yhjW (PANA5342_4307): phosphoethanolamine transferase [K12975; EC 2.7.8.42]
* arnD (PANA5342_p10123): undecaprenyl phosphate-alpha-L-ara4FN deformylase [K13014; EC 3.5.1.-]
* PANA5342_2692: RND efflux system inner membrane transporter component [K18138]
* acrB (PANA5342_3276): acriflavine resistance protein B [K18138]
* sapA (PANA5342_2145): peptide transport periplasmic protein SapA precursor [K19226]
* sapB (PANA5342_2144): binding-protein-dependent transport systems inner membrane component SapBinner membrane component [K19227]
* sapC (PANA5342_2143): binding-protein-dependent transport systems inner membrane component SapC [K19228]
* sapD (PANA5342_2142): peptide transport system ATP-binding protein SapD [K19229]
* sapF (PANA5342_2141): peptide transport system ATP-binding protein SapF [K19230]
* ycfS (PANA5342_2492): ErfK\/YbiS\/YcfS\/YnhG family protein YcfS [K19236]
* ybiS (PANA5342_3051): ErfK/YbiS/YcfS/YnhG family protein [K19236]

Name of this pathway: Cationic antimicrobial peptide (CAMP) resistance - Pantoea ananatis LMG 5342
KEGG pathway plf01503
Class: Human Diseases > Drug resistance: antimicrobial

Cationic antimicrobial peptides (CAMPs) play an important role in host defense against microbial infection and are key components of the innate immune response. These are found among all classes of life ranging from prokaryotes to humans. In addition to the natural peptides, thousands of synthetic variants have been produced. CAMPs weaken the integrity of the bacterial inner and outer membranes and subsequently kill bacterial cells. On the other hand, bacteria have developed a number of mechanisms against CAMPs. These resistance mechanisms include decreased affinity to CAMPs by substitution of anionic cell surface constituents with cationic molecules; biosynthesis and crosslinking of cell envelope components; external trapping mechanisms that bind or neutralize the CAMPs by direct secretion of proteins, or the release of CAMPs binding molecules from the host cell surface; membrane efflux pumps; and production of peptidases.

Related pathways
* Amino sugar and nucleotide sugar metabolism; Lipopolysaccharide biosynthesis; Two-component system
